One subsystem of 1263048.0 (lanl/friendlyNets), a genome-scale metabolic model of Bacteroides intestinalis CAG:315: 12 reactions and 5 genes.
The model file names no subsystems; reactions are grouped by the subsystem or pathway that their identifiers have in BiGG, VMH, KEGG or MetaCyc, so a group may be only a fragment of its pathway.

1. 1-Deoxy-D-xylulose-5-phosphate isomeroreductase, EC 1.1.1.267
   2-C-methyl-D-erythritol4-phosphate + NADP ⇌ NADPH + H+ + 1-deoxy-D-xylulose5-phosphate  (cytosol)
   Genes: CDD93237.1

2. CTP: 2-C-Methyl-D-erythritol 4-phosphate cytidylyltransferase, EC 2.7.7.60
   CTP + 2-C-methyl-D-erythritol4-phosphate → PPi + 4--cytidine5-diphospho-2-C-methyl-D-erythritol  (cytosol)

3. ATP:4-(Cytidine 5'-diphospho)-2-C-methyl-D-erythritol 2-phosphotransferase, EC 2.7.1.148
   4--cytidine5-diphospho-2-C-methyl-D-erythritol + ATP → ADP + H+ + 2-phospho-4--cytidine5-diphospho-2-C-methyl-D-erythritol  (cytosol)
   Genes: CDD91094.1

4. 2-Phospho-4-(cytidine 5'-diphospho)-2-C-methyl-D-erythritol CMP-lyase (cyclizing), EC 4.6.1.12
   2-phospho-4--cytidine5-diphospho-2-C-methyl-D-erythritol ⇌ 2-C-methyl-D-erythritol2-4-cyclodiphosphate + CMP  (cytosol)
   Genes: CDD92434.1

5. (E)-4-hydroxy-3-methylbut-2-en-1-yl-diphosphate:oxidized ferredoxinoxidoreductase (hydrating), EC 1.17.7.1
   2 H+ + 2-C-methyl-D-erythritol2-4-cyclodiphosphate + 2 Reducedferredoxin → H2O + 1-Hydroxy-2-methyl-2-butenyl 4-diphosphate + 2 Oxidizedferredoxin  (cytosol)

6. 1-hydroxy-2-methyl-2-(E)-butenyl 4-diphosphate reductase (dmpp), EC 1.17.1.2
   1-Hydroxy-2-methyl-2-butenyl 4-diphosphate + NADH + H+ → H2O + NAD + DMAPP  (cytosol)
   Genes: CDD96246.1

7. Isopentenyl-diphosphate delta3-delta2-isomerase, EC 5.3.3.2
   Isopentenyldiphosphate ⇌ DMAPP  (cytosol)
   Genes: CDD97075.1

8. Dimethylallyl-diphosphate:isopentenyl-diphosphate, EC 2.5.1.1
   Isopentenyldiphosphate + DMAPP → Geranyldiphosphate + PPi + H+  (cytosol)

9. Geranyl-diphosphate:isopentenyl-diphosphate geranyltrans-transferase, EC 2.5.1.10
   Isopentenyldiphosphate + Geranyldiphosphate → PPi + H+ + Farnesyldiphosphate  (cytosol)

10. (2E,6E)-farnesyl-diphosphate:isopentenyl-diphosphate farnesyltranstransferase (adding 4 isopentenyl units), EC 2.5.1.30
   4 Isopentenyldiphosphate + Farnesyldiphosphate → 4 PPi + 4 H+ + all-trans-Heptaprenyl diphosphate  (cytosol)

11. isopentenyl-diphosphate:NAD(P)+ oxidoreductase, EC 1.17.1.2
   NADPH + H+ + 1-Hydroxy-2-methyl-2-butenyl 4-diphosphate → H2O + NADP + Isopentenyldiphosphate  (cytosol)
   Genes: CDD96246.1

12. (2E,6E)-farnesyl-diphosphate:isopentenyl-diphosphate cistransferase (adding 8 isopentenyl units), EC 2.5.1.31
   7 Isopentenyldiphosphate + trans,trans,cis-Geranylgeranyl diphosphate → 7 PPi + 7 H+ + Bactoprenyl diphosphate  (cytosol)

Genes: CDD93237.1, CDD97075.1, CDD92434.1, CDD91094.1, CDD96246.1

Subsystem: Terpenoid backbone biosynthesis